Lactobacillus sp. HMSC064F12 (Tjmoutinho/Lactobacillus): Butanoate metabolism
Organism: Lactobacillus sp. HMSC064F12
3 reactions and 3 genes.
The model file names no subsystems; reactions are grouped by the subsystem or pathway that their identifiers have in BiGG, VMH, KEGG or MetaCyc, so a group may be only a fragment of its pathway.

1. (R)-Acetoin racemase (rxn02115_c), EC 5.1.2.4
   ACTN ⇌ (S)-Acetoin  (cytosol)
   Genes: 1715146_._3_._peg_._639

2. rxn02527 (rxn02527_c), EC 1.1.1.-
   NADH + H+ + Butanal ⇌ NAD + n-Butanol  (cytosol)
   Genes: 1715146_._3_._peg_._118

3. Acetoacetate:CoA ligase (AMP-forming) (rxn00988_c), EC 6.2.1.16
   ATP + CoA + Acetoacetate → PPi + AMP + H+ + Acetoacetyl-CoA  (cytosol)
   Genes: 1715146_._3_._peg_._2603